A KEGG organism pathway
Organism: Microbulbifer sp. CNSA002 (Prokaryotes > Bacteria > other Gammaproteobacteria > Microbulbifer)
Projected from a reference pathway through KEGG orthologs, so not all of it need apply to this organism.
Only part of this genome's gene assignments is listed here.

[Reaction sequence 1]
(1) Oxaloacetate + Propanoyl-CoA <=> 2-Methylcitrate. 2-Methylcitrate + CoA <=> Propanoyl-CoA + Oxaloacetate + H2O (R00931, EC 2.3.3.5). Catalysed by 2-methylcitrate synthase: prpC (ACG1BZ_10800).
(2) 2-Methylcitrate => 2-Methyl-trans-aconitate. 2-Methylcitrate <=> 2-Methyl-trans-aconitate + H2O (R11263, EC 4.2.1.117). Catalysed by 2-methylcitrate dehydratase (2-methyl-trans-aconitate forming): acnD (ACG1BZ_10805).
(3) 2-Methyl-trans-aconitate <=> (Z)-But-2-ene-1,2,3-tricarboxylate (R11264, EC 5.3.3.-). Catalysed by 2-methylaconitate isomerase: prpF (ACG1BZ_10810).
Alternative to steps 2-3: 2-Methylcitrate => (Z)-But-2-ene-1,2,3-tricarboxylate. 2-Methylcitrate <=> (Z)-But-2-ene-1,2,3-tricarboxylate + H2O (R04424, EC 4.2.1.79). Catalysed by 2-methylcitrate dehydratase: ACG1BZ_10940.
(4) (Z)-But-2-ene-1,2,3-tricarboxylate <=> (2S,3R)-3-Hydroxybutane-1,2,3-tricarboxylate. (2S,3R)-3-Hydroxybutane-1,2,3-tricarboxylate <=> (Z)-But-2-ene-1,2,3-tricarboxylate + H2O (R04425, EC 4.2.1.99). Catalysed by aconitate hydratase 2 / 2-methylisocitrate dehydratase: acnB (ACG1BZ_15170); aconitate hydratase A / 2-methylisocitrate dehydratase: ACG1BZ_05170.
(5) (2S,3R)-3-Hydroxybutane-1,2,3-tricarboxylate <=> Succinate. (2S,3R)-3-Hydroxybutane-1,2,3-tricarboxylate <=> Pyruvate + Succinate (R00409, EC 4.1.3.30). Catalysed by isocitrate/methylisocitrate lyase: ACG1BZ_13420; methylisocitrate lyase: prpB (ACG1BZ_10795).
(6) Succinate => Fumarate. Quinone + Succinate <=> Hydroquinone + Fumarate (R02164, EC 1.3.5.1). Catalysed by succinate dehydrogenase flavoprotein subunit: sdhA (ACG1BZ_17785); succinate dehydrogenase iron-sulfur subunit: ACG1BZ_17780; succinate dehydrogenase membrane anchor subunit: sdhD (ACG1BZ_17790).
(7) Fumarate => (S)-Malate. (S)-Malate <=> Fumarate + H2O (R01082, EC 4.2.1.2). Catalysed by fumarate hydratase, class I: ACG1BZ_05900; fumarate hydratase, class II: ACG1BZ_08020.
(8) (S)-Malate => Oxaloacetate. (S)-Malate + NAD+ <=> Oxaloacetate + NADH + H+ (R00342, EC 1.1.1.37). Catalysed by malate dehydrogenase: ACG1BZ_13545.

[Further reactions]
Propanoyl-CoA <=> Propenoyl-CoA. Electron-transferring flavoprotein + Propanoyl-CoA <=> Reduced electron-transferring flavoprotein + Propenoyl-CoA (R04432, EC 1.3.8.1). Catalysed by butyryl-CoA dehydrogenase: ACG1BZ_09470.
Propenoyl-CoA <=> 3-Hydroxypropionyl-CoA. 3-Hydroxypropionyl-CoA <=> Propenoyl-CoA + H2O (R03045, EC 4.2.1.17). Catalysed by 3-hydroxyacyl-CoA dehydrogenase / enoyl-CoA hydratase / 3-hydroxybutyryl-CoA epimerase: ACG1BZ_21515; 3-hydroxyacyl-CoA dehydrogenase / enoyl-CoA hydratase / 3-hydroxybutyryl-CoA epimerase / enoyl-CoA isomerase: fadB (ACG1BZ_08195).
3-Oxopropanoate => Acetyl-CoA. 3-Oxopropanoate + CoA + NAD+ <=> Acetyl-CoA + CO2 + NADH + H+ (R00705, EC 1.2.1.18, 1.2.1.27). Catalysed by malonate-semialdehyde dehydrogenase (acetylating) / methylmalonate-semialdehyde dehydrogenase: ACG1BZ_07390, ACG1BZ_21015.
3-Oxopropanoate => Acetyl-CoA. 3-Oxopropanoate + CoA + NADP+ <=> Acetyl-CoA + CO2 + NADPH + H+ (R00706, EC 1.2.1.18). Catalysed by malonate-semialdehyde dehydrogenase (acetylating) / methylmalonate-semialdehyde dehydrogenase: ACG1BZ_07390, ACG1BZ_21015.
Propanoyl-CoA <=> Propionyladenylate. Propionyladenylate + CoA <=> AMP + Propanoyl-CoA (R00926, EC 6.2.1.1). Catalysed by acetyl-CoA synthetase: acs (ACG1BZ_01720).
Propionyladenylate <=> Propanoate. ATP + Propanoate <=> Diphosphate + Propionyladenylate (R01354, EC 6.2.1.1). Catalysed by acetyl-CoA synthetase: acs.
Propanoyl phosphate <=> Propanoyl-CoA. Propanoyl-CoA + Orthophosphate <=> Propanoyl phosphate + CoA (R00921, EC 2.3.1.8). Catalysed by phosphate acetyltransferase: pta (ACG1BZ_13430).
Thiamin diphosphate + 2-Oxobutanoate => 2-(alpha-Hydroxypropyl)thiamine diphosphate. 2-Oxobutanoate + Thiamin diphosphate <=> 2-(alpha-Hydroxypropyl)thiamine diphosphate + CO2 (R10996, EC 1.2.4.4). Catalysed by 2-oxoisovalerate dehydrogenase E1 component subunit alpha: pdhA (ACG1BZ_23170); 2-oxoisovalerate dehydrogenase E1 component subunit beta: ACG1BZ_23165.
2-(alpha-Hydroxypropyl)thiamine diphosphate + Enzyme N6-(lipoyl)lysine <=> Enzyme N6-(S-propyldihydrolipoyl)lysine + Thiamin diphosphate (R10997, EC 1.2.4.4). Catalysed by 2-oxoisovalerate dehydrogenase E1 component subunit alpha: pdhA; 2-oxoisovalerate dehydrogenase E1 component subunit beta: ACG1BZ_23165.
Enzyme N6-(S-propyldihydrolipoyl)lysine => Enzyme N6-(dihydrolipoyl)lysine + Propanoyl-CoA. Propanoyl-CoA + Enzyme N6-(dihydrolipoyl)lysine <=> CoA + Enzyme N6-(S-propyldihydrolipoyl)lysine (R10998, EC 2.3.1.168). Catalysed by 2-oxoisovalerate dehydrogenase E2 component (dihydrolipoyl transacylase): ACG1BZ_23160.
Enzyme N6-(dihydrolipoyl)lysine => Enzyme N6-(lipoyl)lysine. Enzyme N6-(dihydrolipoyl)lysine + NAD+ <=> Enzyme N6-(lipoyl)lysine + NADH + H+ (R07618, EC 1.8.1.4). Catalysed by dihydrolipoyl dehydrogenase: lpdA (ACG1BZ_17765).
Propanoate <=> Propanoyl phosphate. ATP + Propanoate <=> ADP + Propanoyl phosphate (R01353, EC 2.7.2.1). Catalysed by acetate kinase: ACG1BZ_13425.
3-Oxopropanoate <=> beta-Alanine. L-Alanine + 3-Oxopropanoate <=> Pyruvate + beta-Alanine (R00907, EC 2.6.1.18). Catalysed by beta-alanine--pyruvate transaminase: ACG1BZ_21580, ACG1BZ_21630.
Acetyl-CoA => Malonyl-CoA. ATP + Acetyl-CoA + HCO3- <=> ADP + Orthophosphate + Malonyl-CoA (R00742, EC 6.4.1.2). Catalysed by acetyl-CoA carboxylase, biotin carboxylase subunit: accC (ACG1BZ_02360); acetyl-CoA carboxylase carboxyl transferase subunit alpha: ACG1BZ_06320; acetyl-CoA carboxylase carboxyl transferase subunit beta: accD (ACG1BZ_06820); acetyl-CoA carboxylase biotin carboxyl carrier protein: accB (ACG1BZ_02365).
(S)-Methylmalonate semialdehyde => Propanoyl-CoA. (S)-Methylmalonate semialdehyde + CoA + NAD+ <=> Propanoyl-CoA + CO2 + NADH + H+ (R00935, EC 1.2.1.27). Catalysed by malonate-semialdehyde dehydrogenase (acetylating) / methylmalonate-semialdehyde dehydrogenase: ACG1BZ_07390, ACG1BZ_21015.
Succinate <=> Succinyl-CoA. ATP + Succinate + CoA <=> ADP + Orthophosphate + Succinyl-CoA (R00405, EC 6.2.1.5). Catalysed by succinyl-CoA synthetase alpha subunit: sucD (ACG1BZ_17755); succinyl-CoA synthetase beta subunit: sucC (ACG1BZ_17760).
Glycerone phosphate => Methylglyoxal. Glycerone phosphate <=> Methylglyoxal + Orthophosphate (R01016, EC 4.2.3.3). Catalysed by methylglyoxal synthase: ACG1BZ_03240.

The pathway described above: Propanoate metabolism - Microbulbifer sp. CNSA002
KEGG pathway mcns00640
Class: Metabolism > Carbohydrate metabolism

[Modules complete in this genome]
Methylcitrate cycle (M00982)
